1386968.3 (emmamglass/PATHGENN): Vitamin B6 metabolism
Organism: Francisella tularensis subsp. novicida PA10-7858
8 reactions and 7 genes.
The model file names no subsystems; reactions are grouped by the subsystem or pathway that their identifiers have in BiGG, VMH, KEGG or MetaCyc, so a group may be only a fragment of its pathway.
Identifiers like ftn:FTN_1044 are KEGG genes, often of other species, which seem to stand in for this genome's matching genes.

1. O-Phospho-4-hydroxy-L-threonine phospho-lyase (adding water) (rxn03446_c), EC 4.2.3.1
   4-(Phosphonooxy)-threonine + H2O => 4-Hydroxy-L-threonine + Phosphate  (cytosol)
   Genes: ftn:FTN_1044 or fcf:FNFX1_0514

2. Rxnbwi-11.D (rxn38691_c), EC 2.7.1.35
   Pyridoxal + ATP <=> Pyridoxal phosphate + ADP + H+  (cytosol)
   Genes: ftn:FTN_0202

3. 2.7.1.35 (Plastidal) (rxn38692_c), EC 2.7.1.-
   Pyridoxol + ATP <=> Pyridoxine phosphate + ADP + H+  (cytosol)
   Genes: ftn:FTN_0202

4. 2.7.1.35 (Plastidal) (rxn38694_c)
   PM + ATP <=> Pyridoxamine phosphate + ADP + H+  (cytosol)
   Genes: ftn:FTN_0202

5. O-Phospho-4-hydroxy-L-threonine:2-oxoglutarate aminotransferase (rxn03445_c), EC 2.6.1.52
   4-(Phosphonooxy)-threonine + 2-Oxoglutarate <=> 2-Oxo-3-hydroxy-4-phosphobutanoate + L-Glutamate  (cytosol)
   Genes: ftd:AS84_1574

6. NAD-dependent threonine 4-phosphate dehydrogenase (rxn03951_c), EC 1.1.1.262
   NAD + 4-(Phosphonooxy)-threonine <=> 2-Amino-3-oxo-4-phosphonooxybutyrate + NADH + H+  (cytosol)
   Genes: rhj:HZY79_12550

7. rxn05116 (rxn05116_c)
   H+ + 2-Amino-3-oxo-4-phosphonooxybutyrate => CO2 + 3-Amino-2-oxopropyl phosphate  (cytosol)
   Genes: rhj:HZY79_12550

8. pyridoxine 5'-phosphate synthase (rxn04070_c), EC 2.6.99.2
   3-Amino-2-oxopropyl phosphate + 1-deoxy-D-xylulose5-phosphate => 2 H2O + Phosphate + H+ + Pyridoxine phosphate  (cytosol)
   Genes: deo:CAY53_02290 or ctt:CtCNB1_0984